Limonene and pinene degradation in Clostridioides difficile R20291
Subsystem of Clostridium difficile R20291 (csbl/Jenior_CdifficileGENRE_2021), a genome-scale metabolic model of Clostridioides difficile R20291. It holds 3 reactions and 2 genes.
The model file names no subsystems; reactions are grouped by the subsystem or pathway that their identifiers have in BiGG, VMH, KEGG or MetaCyc, so a group may be only a fragment of its pathway.

reaction | equation | compartment | EC | gene rule | PMID
rxn04271_c: trans-2-Methyl-5-isopropylhexa-2,5-dienal dehydrogenase | H2O + NAD + trans-2-Methyl-5-isopropylhexa-2,5-dienal ⇌ NADH + 2 H+ + trans-2-Methyl-5-isopropylhexa-2,5-dienoic acid | cytosol | 1.2.1.- | 645463.3.peg.3276 | -
rxn04270_c: cis-2-Methyl-5-isopropylhexa-2,5-dienal dehydrogenase | H2O + NAD + cis-2-Methyl-5-isopropylhexa-2,5-dienal ⇌ NADH + 2 H+ + cis-2-Methyl-5-isopropylhexa-2,5-dienoic acid | cytosol | 1.2.1.- | 645463.3.peg.3276 | -
rxn04238_c: rxn04238 | H2O + 4-Isopropenyl-2-oxy-cyclohexanecarboxyl-CoA ⇌ H+ + 3-Isopropenylpimelyl-CoA | cytosol | 3.7.1.- | 645463.3.peg.3444 | -